Tyrosine metabolism in Bacteroides xylanisolvens SD CC 1b
Subsystem of AGORA 1.03 Bacteroides xylanisolvens SD CC 1b, a genome-scale metabolic model of Bacteroides xylanisolvens SD CC 1b. It holds 4 reactions and 3 genes.

- L-Arogenate + NAD+ <=> CO2 + NADH + L-tyrosine in the cytosol. Arogenate dehydrogenase (NAD+), encoded by 702447.3.peg.1038.
- 2-Oxoglutarate + L-tyrosine <=> 3-(4-hydroxyphenyl)pyruvate + L-glutamate(1-) in the cytosol. Tyrosine Transaminase (EC 2.6.1.1, 2.6.1.5, 2.6.1.57), encoded by 702447.3.peg.954 or 702447.3.peg.3009.
- NAD+ + Prephenate => 3-(4-hydroxyphenyl)pyruvate + CO2 + NADH in the cytosol. prephenate dehydrogenase (EC 1.3.1.12), encoded by 702447.3.peg.1038.
- NADP+ + Prephenate => 3-(4-hydroxyphenyl)pyruvate + CO2 + NADPH in the cytosol. PrephenateNADP+ oxidoreductase(decarboxylating) (EC 1.3.1.13), encoded by 702447.3.peg.1038.

Genes: 702447.3.peg.1038, 702447.3.peg.954, 702447.3.peg.3009